One subsystem of AGORA 1.03 Bacillus altitudinis 41KF2b, a genome-scale metabolic model of Bacillus altitudinis 41KF2b: 11 reactions and 17 genes.

1. Alanine glyoxylate aminotransferase (irreversible), EC 2.6.1.44
   L-alanine + glyoxylate => Glycine + pyruvate  (cytosol)
   Genes: g.239788.CDS.1444 and g.239788.CDS.1444

2. Alanine dehydrogenase (EC 1.4.1.1)
   L-alanine + H2O + NAD+ <=> H+ + NADH + Ammonium + pyruvate  (cytosol)
   Genes: g.239788.CDS.1066

3. Alanine Racemase, EC 5.1.1.1
   L-alanine <=> D-alanine  (cytosol)
   Genes: (g.239788.CDS.3558 or g.239788.CDS.34) or g.239788.CDS.16

4. D-alanine--D-alanine ligase (EC 6.3.2.4)
   2 D-alanine + ATP => ADP + D-Alanyl-D-alanine + H+ + phosphate  (cytosol)
   Genes: unknown gene

5. N-Acetyl-L-Aspartate Amidohydrolase, EC 3.5.1.14, 3.5.1.15
   N-acetyl-L-aspartate(2-) + H2O => acetate + L-aspartate(1-)  (cytosol)
   Genes: g.239788.CDS.3802 or g.239788.CDS.1336

6. argininosuccinate synthase, reversible
   L-aspartate(1-) + ATP + L-citrulline <=> AMP + N(omega)-(L-Arginino)succinate + H+ + Diphosphate  (cytosol)
   Genes: g.239788.CDS.1653

7. Argininosuccinate Lyase, EC 4.3.2.1
   N(omega)-(L-Arginino)succinate <=> L-argininium(1+) + Fumarate  (cytosol)
   Genes: g.239788.CDS.1564

8. Asparagine Synthase (Glutamine-Hydrolysing), EC 6.3.5.4
   L-aspartate(1-) + ATP + L-glutamine + H2O => AMP + L-asparagine + L-glutamate(1-) + H+ + Diphosphate  (cytosol)
   Genes: g.239788.CDS.951

9. L-Asparagine Amidohydrolase / Cyanoamino Acid Metabolism / Nitrogen Metabolism Ec:3.5.1.1 Ec:3.5.1.38
   L-asparagine + H2O => L-aspartate(1-) + Ammonium  (cytosol)
   Genes: g.239788.CDS.3551

10. L-aspartase, EC 4.3.1.1
   L-aspartate(1-) => Fumarate + Ammonium  (cytosol)
   Genes: g.239788.CDS.2044 or g.239788.CDS.1734

11. Aspartate Transaminase, EC 2.6.1.1
   2-Oxoglutarate + L-aspartate(1-) <=> L-glutamate(1-) + Oxaloacetate  (cytosol)
   Genes: g.239788.CDS.580 or g.239788.CDS.2243 or g.239788.CDS.3313 or g.239788.CDS.3811

Subsystem: Alanine and aspartate metabolism